Sphingomonas_melonis_Fr1_SEED_model (roschlec/phdproject): Tyrosine metabolism
Organism: Sphingomonas melonis FR1
4 reactions and 6 genes.
The model file names no subsystems; reactions are grouped by the subsystem or pathway that their identifiers have in BiGG, VMH, KEGG or MetaCyc, so a group may be only a fragment of its pathway.

- O2 + Homogentisate <=> H+ + 4-Maleylacetoacetate in the cytosol_0. Homogentisate:oxygen 1,2-oxidoreductase (decyclizing) (EC 1.13.11.5), encoded by fig|6666666.260993.peg.591.
- H+ + 5-Carboxy-2-oxohept-3-enedioate => CO2 + 2-Hydroxyhepta-2,4-dienedioate in the cytosol_0. 5-Oxopent-3-ene-1,2,5-tricarboxylate carboxy-lyase (EC 4.1.1.68), encoded by fig|6666666.260993.peg.2923.
- 2-Hydroxyhepta-2,4-dienedioate => 2-Oxohept-3-enedioate in the cytosol_0. rxn02885 (EC 5.3.2.M1, 5.3.3.-), encoded by fig|6666666.260993.peg.2923.
- NAD + 3,4-Dihydroxyphenylethyleneglycol <=> NADH + H+ + 3,4-Dihydroxymandelaldehyde in the cytosol_0. 3,4-Dihydroxyphenylethyleneglycol:NAD+ oxidoreductase (EC 1.1.1.1), encoded by fig|6666666.260993.peg.1507 or fig|6666666.260993.peg.76 or fig|6666666.260993.peg.2855 or fig|6666666.260993.peg.2732.

Genes: fig|6666666.260993.peg.2923, fig|6666666.260993.peg.591, fig|6666666.260993.peg.1507, fig|6666666.260993.peg.76, fig|6666666.260993.peg.2855, fig|6666666.260993.peg.2732